Gut microbiome atlas model msp_0074: Drug metabolism - other enzymes
Organism: Roseburia sp. CAG:100 / Lachnospiraceae bacterium CIM:MAG 54 (metagenomic species pangenome msp_0074)
13 reactions.
The model file names no subsystems; reactions are grouped by the subsystem or pathway that their identifiers have in BiGG, VMH, KEGG or MetaCyc, so a group may be only a fragment of its pathway.

1. 5'-deoxy-5-fluorocytidine aminohydrolase, EC 3.5.4.5
   NH3 + Doxifluridine -> H2O + H+ + 5'-Deoxy-5-fluorocytidine  (cytosol)

2. 5,6-dihydro-5-fluorouracil amidohydrolase, EC 3.5.2.2
   H2O + 5-Fluorodihydrouracil -> H+ + 2-Fluoro-3-ureidopropionic acid  (cytosol)

3. alpha-fluoro-beta-ureidopropionic acid amidohydrolase, EC 3.5.1.6
   H2O + 2 H+ + 2-Fluoro-3-ureidopropionic acid -> CO2 + NH3 + alpha-Fluoro-beta-alanine  (cytosol)

4. 5-fluorouridine:phosphate alpha-D-ribosyltransferase, EC 2.4.2.3
   Ribose 1-phosphate + 5-FU <-> Phosphate + H+ + 5-Fluorouridine  (cytosol)

5. ATP:5-fluorouridine 5'-phosphotransferase, EC 2.7.1.48
   ATP + 5-Fluorouridine <-> ADP + 5-Fluorouridine monophosphate  (cytosol)

6. 5-fluorouridine monophosphate:diphosphate, EC 2.4.2.10
   PRPP + 5-FU -> PPi + 5-Fluorouridine monophosphate  (cytosol)

7. ATP:5-fluorodeoxyuridine 5'-phosphotransferase, EC 2.7.1.21
   ATP + Floxuridine -> ADP + 5-Fluorodeoxyuridine monophosphate  (cytosol)

8. 6-thioinosine 5'-monophosphate:diphosphate, EC 2.4.2.8
   PRPP + Mercaptopurine <-> PPi + 6-Thioinosine 5'-monophosphate  (cytosol)

9. 6-thioinosine 5'-monophosphate:NAD+ oxidoreductase, EC 1.1.1.205
   H2O + NAD + 6-Thioinosine 5'-monophosphate <-> NADH + H+ + 6-Thioxanthine 5'-monophosphate  (cytosol)

10. 6-methylthiopurine 5'-monophosphate ribonucleotide:diphosphate, EC 2.4.2.8
   PRPP + 6-Methylmercaptopurine -> PPi + 6-Methylthioinosine-5'-monophosphate  (cytosol)

11. 6-thioguanosine monophosphate:diphosphate, EC 2.4.2.8
   PRPP + Thioguanine <-> PPi + 6-Thioguanosine monophosphate  (cytosol)

12. 6-thioxanthine 5'-monophosphate:L-glutamine amido-ligase, EC 6.3.5.2
   PPi + AMP + L-Glutamate + H+ + 6-Thioguanosine monophosphate -> H2O + ATP + L-Glutamine + 6-Thioxanthine 5'-monophosphate  (cytosol)

13. SN38 glucuronide glucuronosohydrolase, EC 3.2.1.31
   H2O + SN-38G -> Glucuronate + SN-38  (cytosol)